Glucosinolate biosynthesis in Bradyrhizobium sp. (strain BTAi1 / ATCC BAA-1182)
Subsystem of Path2Models BMID000000141758, a genome-scale metabolic model of Bradyrhizobium sp. (strain BTAi1 / ATCC BAA-1182). It holds 4 reactions and 5 genes.
The model assigns no subsystems; reactions are grouped by the KEGG pathway of their KEGG reaction, so a group may be only a fragment of its pathway. Arrows are two-way because the pipeline did not curate directions.

reaction | equation | compartment | EC | gene rule | PMID
MNXR18258_i: L-methionine:2-oxo-acid aminotransferase | 4-methylthio-2-oxobutanoate + an L-amino acid <=> a 2-oxocarboxylate + L-methionine zwitterion | intracellular | 2.6.1.-, 2.6.1.88 | MetaCyc_GJBR_3348_MONOMER | -
MNXR32586_i: L-Valine:2-oxoglutarate aminotransferase | 3-methyl-2-oxobutanoate + L-glutamate <=> L-valine zwitterion + 2-oxoglutarate | intracellular | 2.6.1.42, 2.6.1.6 | BBta_0618 or BBta_1739 or MetaCyc_GJBR_592_MONOMER or MetaCyc_GJBR_1667_MONOMER | -
MNXR31743_i: L-Isoleucine:2-oxoglutarate aminotransferase | 2-oxoglutarate + L-isoleucine zwitterion <=> (S)-3-methyl-2-oxovalerate + L-glutamate | intracellular | 2.6.1.42, 2.6.1.67 | BBta_0618 or BBta_1739 or MetaCyc_GJBR_592_MONOMER or MetaCyc_GJBR_1667_MONOMER | -
MNXR31792_i: L-Leucine:2-oxoglutarate aminotransferase | 4-methyl-2-oxopentanoate + L-glutamate <=> L-leucine zwitterion + 2-oxoglutarate | intracellular | 2.6.1.42, 2.6.1.6, 2.6.1.67 | BBta_0618 or BBta_1739 or MetaCyc_GJBR_592_MONOMER or MetaCyc_GJBR_1667_MONOMER | -